Lactobacillus salivarius strain KLA001 (Tjmoutinho/Lactobacillus): Valine, leucine and isoleucine degradation
Organism: Ligilactobacillus salivarius
4 reactions and 2 genes.
The model file names no subsystems; reactions are grouped by the subsystem or pathway that their identifiers have in BiGG, VMH, KEGG or MetaCyc, so a group may be only a fragment of its pathway.

1. (2S,3S)-3-hydroxy-2-methylbutanoyl-CoA:NAD+ oxidoreductase (rxn02933_c), EC 1.1.1.178, 1.1.1.35
   NAD + 2-methyl-3-hydroxy-butyryl-CoA <-> NADH + H+ + 2-Methylacetoacetyl-CoA  (cytosol)
   Genes: 1624__SBML_DOTfSBML_DOT__peg_._544 or 1624__SBML_DOTfSBML_DOT__peg_._544

2. L-Isoleucine:2-oxoglutarate aminotransferase (rxn01575_c), EC 2.6.1.42
   2-Oxoglutarate + L-Isoleucine <-> L-Glutamate + 3MOP  (cytosol)
   Genes: 1624__SBML_DOTfSBML_DOT__peg_._2190

3. L-Valine:2-oxoglutarate aminotransferase (rxn00903_c), EC 2.6.1.42, 2.6.1.6
   2-Oxoglutarate + L-Valine <-> L-Glutamate + 3-Methyl-2-oxobutanoate  (cytosol)
   Genes: 1624__SBML_DOTfSBML_DOT__peg_._2190

4. L-Leucine:2-oxoglutarate aminotransferase (rxn00806_c), EC 2.6.1.42, 2.6.1.6, 2.6.1.67
   2-Oxoglutarate + L-Leucine <-> L-Glutamate + 4MOP  (cytosol)
   Genes: 1624__SBML_DOTfSBML_DOT__peg_._2190

Genes: 1624__SBML_DOTfSBML_DOT__peg_._544, 1624__SBML_DOTfSBML_DOT__peg_._2190